KBase model GCF_000204255.1: Lipopolysaccharide biosynthesis
Organism: Chlamydia psittaci 6BC
18 reactions and 8 genes.
The model file names no subsystems; reactions are grouped by the subsystem or pathway that their identifiers have in BiGG, VMH, KEGG or MetaCyc, so a group may be only a fragment of its pathway.

- H2O + Phosphoenolpyruvate + D-Arabinose5-phosphate => Phosphate + 3-Deoxy-D-manno-octulosonate8-phosphate in the cytosol. phosphoenolpyruvate:D-arabinose-5-phosphate C-(1-carboxyvinyl)transferase (phosphate-hydrolysing, 2-carboxy-2-oxoethyl-forming) (EC 2.5.1.55, 4.1.2.16), encoded by kdsA.
- H2O + 3-Deoxy-D-manno-octulosonate8-phosphate => Phosphate + KDO in the cytosol. 3-Deoxy-D-manno-octulosonate-8-phosphate 8-phosphohydrolase (EC 3.1.3.45), no gene assigned.
- CTP + KDO => PPi + H+ + CMP-KDO in the cytosol. CTP:3-deoxy-D-manno-octulosonate cytidylyltransferase (EC 2.7.7.38), encoded by kdsB.
- CMP-KDO + KDO-lipid IV(A) => CMP + H+ + kdo2-lipid iva in the cytosol. CMP-3-deoxy-D-manno-oct-2-ulosonate:(KDO)-lipid IVA 3-deoxy-D-manno-oct-2-ulosonate transferase (EC 2.4.99.13), no gene assigned.
- kdo2-lipid iva + Dodecanoyl-ACP => Lauroyl-KDO2-lipid IV(A) + ACP in the cytosol. Endotoxin Synthesis (lauroyl transferase) (EC 2.3.1.-, 2.3.1.241), encoded by G5O_RS08500.
- Lauroyl-KDO2-lipid IV(A) + Myristoyl-ACP => kdo2-lipid a + ACP in the cytosol. Endotoxin Synthesis (myristoyl transferase) (EC 2.3.1.-), no gene assigned.
- CMP-KDO + Lipid IV(A) => CMP + H+ + KDO-lipid IV(A) in the cytosol. CMP-3-deoxy-D-manno-oct-2-ulosonate:lipid IVA 3-deoxy-D-manno-oct-2-ulosonate transferase (EC 2.4.99.12), no gene assigned.
- UDP-N-acetylglucosamine + H+ + HMA => UDP-3-O-(beta-hydroxymyristoyl)-N-acetylglucosamine + ACP in the cytosol. (R)-3-Hydroxytetradecanoly-[acyl-carrier-protein]:UDP-N-acetyl-glucosamine 3-O-(3-hydroxytetradecanoyl)transferase (EC 2.3.1.129), encoded by lpxA.
- H2O + UDP-3-O-(beta-hydroxymyristoyl)-N-acetylglucosamine <=> Acetate + UDP-3-O-(beta-hydroxymyristoyl)-D-glucosamine in the cytosol. UDP-3-O-[(3R)-3-hydroxymyristoyl]-N-acetylglucosamine amidohydrolase (EC 3.5.1.108), encoded by lpxC.
- UDP-3-O-(beta-hydroxymyristoyl)-D-glucosamine + HMA => UDP-2,3-bis(3-hydroxytetradecanoyl)glucosamine + ACP in the cytosol. (3R)-3-hydroxymyristoyl-[acyl-carrier protein]:UDP-3-O-[(3R)-3-hydroxymyristoyl]-alpha-D-glucosamine N-acetyltransferase (EC 2.3.1.191), encoded by lpxD.
- UDP-2,3-bis(3-hydroxytetradecanoyl)glucosamine + Lipid X <=> UDP + Lipid A disaccharide in the cytosol. UDP-2,3-bis(3-hydroxytetradecanoyl)glucosamine:2,3-bis-(3-hydroxytetradecanoyl)-alpha-D-glucosaminyl-1-phosphate 2,3-bis(3-hydroxytetradecanoyl)-glucosaminyltransferase (EC 2.4.1.182), encoded by lpxB.
- ATP + Lipid A disaccharide <=> ADP + H+ + Lipid IV(A) in the cytosol. ATP:2,3,2',3'-tetrakis(3-hydroxytetradecanoyl)-D-glucosaminyl-beta-D-1,6-glucosaminyl-alpha-phosphate 4-O'-phosphotransferase (EC 2.7.1.130), encoded by lpxK.
- H2O + UDP-2,3-bis(3-hydroxytetradecanoyl)glucosamine => 2 H+ + UMP + Lipid X in the cytosol. UDP-2,3-bis[(3R)-3-hydroxymyristoyl]-alpha-D-glucosamine 2,3-bis[(3R)-3-hydroxymyristoyl]-beta-D-glucosaminyl 1-phosphate phosphohydrolase (EC 3.6.1.54), no gene assigned.
- Sedoheptulose7-phosphate => D-Glycero-D-manno-heptose7-phosphate in the cytosol. D-glycero-beta-D-manno-heptose-7-phosphate aldose-ketose-isomerase (EC 5.3.1.28), no gene assigned.
- ATP + D-Glycero-D-manno-heptose7-phosphate => ADP + H+ + D-Glycero-D-manno-heptose1-7-bisphosphate in the cytosol. ATP:D-glycero-beta-D-manno-heptose 7-phosphate 1-phosphotransferase (EC 2.7.1.167), no gene assigned.
- H2O + D-Glycero-D-manno-heptose1-7-bisphosphate => Phosphate + D-Glycero-D-manno-heptose1-phosphate in the cytosol. D-glycero-beta-D-manno-heptose 1,7-bisphosphate 7-phosphohydrolase (EC 3.1.3.82), no gene assigned.
- ATP + D-Glycero-D-manno-heptose1-phosphate => PPi + ADP-D-glycero-D-manno-heptose in the cytosol. ATP:D-glycero-beta-D-manno-heptose 1-phosphate adenylyltransferase (EC 2.7.7.70), no gene assigned.
- ADP-D-glycero-D-manno-heptose => ADP-L-glycero-D-manno-heptose in the cytosol. ADP-D-glycero-D-manno-heptose 6-epimerase (EC 5.1.3.20), no gene assigned.